# Two-component system - Staphylococcus aureus subsp. aureus ST228/16035 (MRSA)
KEGG pathway sauq02020
Organism: Staphylococcus aureus subsp. aureus ST228/16035 (MRSA) (Prokaryotes > Bacteria > Bacilli > Staphylococcus)
Derived from the reference map by orthology, which does not show that the pathway is active here.
Only part of this genome's gene assignments is listed here.
Class: Environmental Information Processing > Signal transduction

[Interactions and regulation (reference wiring, genes placed by orthology)]
- Orthophosphate is linked to phoR (relation type not given).
- phoR activates phoP by phosphorylation.
- phoP induces expression of phoB.
- Potassium cation activates kdpD.
- kdpD activates kdpE by phosphorylation.
- kdpE induces expression of kdpA, kdpB and kdpC.
- vraS activates vraR by phosphorylation.
- Oxygen is linked to SAI4T8_1010820 [resE] (relation type not given).
- SAI4T8_1010820 [resE] activates srrA by phosphorylation.
- srrA induces expression of ctaA.
- Oxygen is linked to nreB (relation type not given).
- nreB activates nreC by phosphorylation.
- nreC induces expression of narK, nreB, nreC, narG, narH and narI.
- Bacitracin is linked to the complex of SAI4T8_1019610 [braE] + SAI4T8_1019620 [braD] (relation type not given).
- SAI4T8_1005450 [saeS] activates saeR by phosphorylation.
- SAI4T8_1019610 [braE] activates SAI4T8_1019630 [braS].
- Colistin sulfate/Polymyxin B is linked to the complex of SAI4T8_1005110 [vraF] + vraG (relation type not given).
- arlS activates arlR by phosphorylation.
- SAI4T8_1002010 [lytS] activates lytR by phosphorylation.
- lytR induces expression of lrgB.
- agrC activates agrA by phosphorylation.
- D-Glucose 6-phosphate is linked to SAI4T8_1001700 [hptS] (relation type not given).
- vraG activates graS.
- graS activates SAI4T8_1005090 [graR] by phosphorylation.
- SAI4T8_1005090 [graR] induces expression of SAI4T8_1009770 [mprF], SAI4T8_1005110 [vraF], vraG, dltA, dltB and dltD.

[Genes]
- SAI4T8_1012420: Malate dehydrogenase homolog [K00027; EC 1.1.1.38]
- narG (SAI4T8_1017770): Respiratory nitrate reductase alpha chain [K00370; EC 1.7.5.1, 1.7.99.-]
- narH (SAI4T8_1017760): Nitrate reductase beta chain [K00371; EC 1.7.5.1, 1.7.99.-]
- narI (SAI4T8_1017740): Nitrate reductase gamma chain [K00374; EC 1.7.5.1, 1.7.99.-]
- SAI4T8_1007700: Cytochrome ubiquinol oxidase [K00425; EC 7.1.1.7]
- SAI4T8_1007710: MW0969 protein [K00426; EC 7.1.1.7]
- SAI4T8_1002720: Acetyl-CoA acetyltransferase (Acetoacetyl-CoA thiolase) [K00626; EC 2.3.1.9]
- SAI4T8_1004450: Acetyl-CoA acetyltransferase [K00626; EC 2.3.1.9]
- phoB (SAI4T8_1019650): Alkaline phosphatase III [K01077; EC 3.1.3.1]
- kdpA (SAI4T8_1015310): potassium-transporting ATPase potassium-binding subunit [K01546]
- kdpB (SAI4T8_1015300): Potassium-transporting ATPase B chain [K01547; EC 7.2.2.6]
- kdpC (SAI4T8_1015290): potassium-transporting ATPase KdpC subunit [K01548]
- capP (SAI4T8_1001190): UDP-N-acetylglucosamine=2-epimerase [K01791; EC 5.1.3.14]
- mnaA (SAI4T8_1015550): UDP-N-acetylglucosamine=2-epimerase [K01791; EC 5.1.3.14]
- glnA (SAI4T8_1009430): Glutamine synthetase [K01915; EC 6.3.1.2]
- pstS (SAI4T8_1010030): Phosphate-binding protein pstS [K02040]
- ctaA (SAI4T8_1007930): Cytochrome oxidase assembly protein [K02259; EC 1.17.99.9]
- dnaA (SAI4T8_1000010): chromosomal replication initiator protein [K02313]
- capO (SAI4T8_1001180): Capsular polysaccharide synthesis enzyme Cap8O [K02472; EC 1.1.1.336]
- dltA (SAI4T8_1006540): D-alanine--poly(phosphoribitol) ligase subunit 1 [K03367; EC 6.1.1.13]
- dltB (SAI4T8_1006550): DltB membrane protein [K03739]
- dltD (SAI4T8_1006560): D-alanine lipoteichoic acid and wall teichoic acid esterification secreted protein [K03740]
- SAI4T8_1012660: Trypsin-like serine endoprotease [K04771; EC 3.4.21.107]
- lrgB (SAI4T8_1002030): holin-like protein LrgB [K05339]
- phoR (SAI4T8_1012330): Alkaline phosphatase synthesis sensor protein [K07636; EC 2.7.13.3]
- kdpD (SAI4T8_1015320): Sensor histidine kinase KdpD [K07646; EC 2.7.13.3]
- SAI4T8_1010820: Histidine kinase [K07651; EC 2.7.13.3]
- SAI4T8_1000180: Sensory box histidine kinase YycG [K07652; EC 2.7.13.3]
- phoP (SAI4T8_1012340): two-component system, OmpR family, alkaline phosphatase synthesis response regulator PhoP [K07658]
- kdpE (SAI4T8_1015330): two-component system, OmpR family, KDP operon response regulator KdpE [K07667]
- vraS (SAI4T8_1014280): Sensor protein vraS [K07681; EC 2.7.13.3]
- nreB (SAI4T8_1017730): Sensor histidine kinase [K07683; EC 2.7.13.3]
- vraR (SAI4T8_1014270): two-component system, NarL family, vancomycin resistance associated response regulator VraR [K07694]
- nreC (SAI4T8_1017720): two-component system, NarL family, response regulator NreC [K07696]
- SAI4T8_1002010: 5TM Receptors of the LytS-YhcK type transmembrane region [K07704; EC 2.7.13.3]
- lytR (SAI4T8_1002020): two-component system, LytTR family, response regulator LytT [K07705]
- agrC (SAI4T8_1014960): Accessory gene regulator C [K07706; EC 2.7.13.3]
- agrA (SAI4T8_1014970): two-component system, LytTR family, response regulator AgrA [K07707]
- srrA (SAI4T8_1010830): two-component system, OmpR family, response regulator ResD [K07775]
- SAI4T8_1009480: Similar to two-component sensor histidine kinase [K07778; EC 2.7.13.3]
- uhpT (SAI4T8_1001680): MFS family major facilitator transporter, hexose phosphate:cation symporter [K07784]
- agrB (SAI4T8_1014950): accessory gene regulator B [K07813]
- SAI4T8_1017500: Putative hemin transport system permease protein hrtB [K09813]
- SAI4T8_1017490: Putative hemin import ATP-binding protein HrtA [K09814; EC 7.6.2.-]
- SAI4T8_1005450: ATP-binding region ATPase domain protein [K10681; EC 2.7.13.3]
- saeR (SAI4T8_1005460): two-component system, OmpR family, response regulator SaeR [K10682]
- narK (SAI4T8_1017690): Nitrite extrusion protein NarK [K10850]
- vraD (SAI4T8_1020320): VraD protein [K11631]
- vraE (SAI4T8_1020330): VraE protein [K11632]
- SAI4T8_1009770: Putative uncharacterized protein [K14205; EC 2.3.2.3]
- arlS (SAI4T8_1010220): Signal transduction histidine kinase [K18940; EC 2.7.13.3]
- arlR (SAI4T8_1010230): two-component system, OmpR family, response regulator ArlR [K18941]
- graS (SAI4T8_1005100): Sensor histidine kinase graS [K19077; EC 2.7.13.3]
- SAI4T8_1005090: DNA-binding response regulator [K19078]
- SAI4T8_1005110: ABC transporter, ATP-binding protein [K19079]
- vraG (SAI4T8_1005120): ABC transporter permease [K19080]
- SAI4T8_1019630: Putative two-component sensor histidine kinase [K19081; EC 2.7.13.3]
- SAI4T8_1019620: Similar to ABC transporter (ATP-binding protein) [K19083]
- SAI4T8_1019610: Similar to ABC transporter (ATP-binding protein) [K19084]
- SAI4T8_1001700: Histidine kinase internal region [K25212; EC 2.7.13.3]
- SAI4T8_1014250: Phosphotyrosine protein phosphatase [K25307; EC 3.1.3.48]
- SAI4T8_1017520: HAMP domain protein [K29154; EC 2.7.13.3]
